One subsystem of KBase model GCF_000008485.1, a genome-scale metabolic model of Legionella pneumophila subsp. pneumophila str. Philadelphia 1: 14 reactions and 15 genes.
The model file names no subsystems; reactions are grouped by the subsystem or pathway that their identifiers have in BiGG, VMH, KEGG or MetaCyc, so a group may be only a fragment of its pathway.

reaction | equation | compartment | EC | gene rule | PMID
L-Aspartic acid:oxygen oxidoreductase (deaminating) | H2O + O2 + L-Aspartate → NH3 + H2O2 + Oxaloacetate | cytosol | 1.4.3.16, 1.4.3.2 | lpg0800 | -
L-Aspartate:2-oxoglutarate aminotransferase | 2-Oxoglutarate + L-Aspartate ⇌ L-Glutamate + Oxaloacetate | cytosol | 2.6.1.1 | lpg0070 | -
L-glutamine:D-fructose-6-phosphate isomerase (deaminating) | L-Glutamine + D-fructose-6-phosphate ⇌ L-Glutamate + D-Glucosamine phosphate | cytosol | 2.6.1.16 | lpg2836 | -
(S)-1-pyrroline-5-carboxylate:NAD+ oxidoreductase | 2 H2O + NAD + 1-Pyrroline-5-carboxylate ⇌ NADH + L-Glutamate + H+ | cytosol | 1.5.1.12 | lpg1696 | -
L-Glutamate:NAD+ oxidoreductase (deaminating) | H2O + NAD + L-Glutamate ⇌ NADH + NH3 + 2-Oxoglutarate + H+ | cytosol | 1.4.1.2, 1.4.1.3, 1.4.1.4 | lpg0245 and lpg1581 | -
4-Aminobutanoate:2-oxoglutarate aminotransferase | 2-Oxoglutarate + GABA ⇌ L-Glutamate + 4-Oxobutanoate | cytosol | 2.6.1.19 | lpg0239 | -
L-Glutamate:ammonia ligase (ADP-forming) | ATP + NH3 + L-Glutamate → ADP + Phosphate + L-Glutamine + H+ | cytosol | 6.3.1.2 | lpg1364 | -
L-aspartate:L-glutamine amido-ligase (AMP-forming) | H2O + ATP + L-Aspartate + L-Glutamine → PPi + AMP + L-Glutamate + 2 H+ + L-Asparagine | cytosol | 6.3.5.4 | lpg2949 | -
L-glutamate 1-carboxy-lyase (4-aminobutanoate-forming) | L-Glutamate + H+ → CO2 + GABA | cytosol | 4.1.1.15 | - | -
L-Glutamine amidohydrolase | H2O + L-Glutamine → NH3 + L-Glutamate | cytosol | 3.5.1.2, 3.5.1.38, 6.3.5.4 | lpg0241 or lpg0734 | -
Succinate-semialdehyde:NAD+ oxidoreductase | H2O + NAD + 4-Oxobutanoate → NADH + Succinate + 2 H+ | cytosol | 1.2.1.16, 1.2.1.24 | lpg1583 | -
L-Alanine:NAD+ oxidoreductase (deaminating) | H2O + NAD + L-Alanine ⇌ NADH + NH3 + Pyruvate + H+ | cytosol | 1.4.1.1 | lpg0924 | -
L-Citrulline:L-aspartate ligase (AMP-forming) | ATP + L-Aspartate + Citrulline ⇌ PPi + AMP + 2 H+ + L-Argininosuccinate | cytosol | 6.3.4.5 | lpg0494 | -
2-(Nomega-L-arginino)succinate arginine-lyase (fumarate-forming) | L-Argininosuccinate ⇌ L-Arginine + Fumarate | cytosol | 4.3.2.1 | lpg0495 | -

Subsystem: Alanine, aspartate and glutamate metabolism